A KEGG organism pathway
Organism: Sphingomonas sp. NIC1 (Prokaryotes > Bacteria > Alphaproteobacteria > Sphingomonas)
Genes are placed on KEGG's reference pathway by orthology. The organism may not use every step.

[Genes]
A7E77_15075: RNA-binding protein hfq [K03666]
A7E77_00995: anthranilate synthase component I [K01657; EC 4.1.3.27]
A7E77_01005: anthranilate synthase component II [K01658; EC 4.1.3.27]
A7E77_13830: 3-deoxy-7-phosphoheptulonate synthase [K01626; EC 2.5.1.54]
A7E77_00645: hypothetical protein [K06998; EC 5.3.3.17]
A7E77_11565: DNA-binding response regulator [K07667]
A7E77_13105: AMP-dependent synthetase [K01897; EC 6.2.1.3]
A7E77_14485: dicarboxylate--CoA ligase PimA [K01897; EC 6.2.1.3]
A7E77_11300: Fur family transcriptional regulator [K09823]
A7E77_07680: GTP cyclohydrolase II [K01497; EC 3.5.4.25]
A7E77_06380: riboflavin biosynthesis protein RibD [K11752; EC 3.5.4.26, 1.1.1.193]
A7E77_08915: RND transporter [K18139]
A7E77_08985: RND transporter [K18139]
A7E77_10040: transporter [K18139]
A7E77_13000: ABC transporter substrate-binding protein [K02035]
A7E77_13350: membrane protein insertase YidC [K03217]
A7E77_02835: preprotein translocase subunit SecE [K03073]
A7E77_00460: preprotein translocase subunit SecG [K03075]
A7E77_02690: preprotein translocase subunit SecY [K03076]
A7E77_14865: preprotein translocase subunit YajC [K03210]
A7E77_14335: preprotein translocase subunit SecA [K03070; EC 7.4.2.8]
A7E77_12545: signal recognition particle-docking protein FtsY [K03110]
A7E77_13310: protein-export chaperone SecB [K03071]
A7E77_12560: signal recognition particle protein [K03106; EC 3.6.5.4]

This pathway is Quorum sensing - Sphingomonas sp. NIC1.
KEGG pathway snj02024
Class: Cellular Processes > Cellular community - prokaryotes
